# Cardiolipin Biosynthesis CL(18:1(9Z)/20:5(5Z,8Z,11Z,14Z,17Z)/22:5(7Z,10Z,13Z,16Z,19Z)/14:0) (SMP0293322, PW298947)

Organism: Mus musculus
Category: Metabolite Pathway / Metabolic
Propagated by homology from PW217576

## Summary
Cardiolipin (CL) is an important component of the inner mitochondrial membrane where it constitutes about 20% of the total lipid composition. It is essential for the optimal function of numerous enzymes that are involved in mitochondrial energy metabolism (Wikipedia). Cardiolipin biosynthesis occurs mainly in the mitochondria, but there also exists an alternative synthesis route for CDP-diacylglycerol that takes place in the endoplasmic reticulum. This second route may supplement this pathway. All membrane-localized enzymes are coloured dark green in the image. First, dihydroxyacetone phosphate (or glycerone phosphate) from glycolysis is used by the cytosolic enzyme glycerol-3-phosphate dehydrogenase [NAD(+)] to synthesize sn-glycerol 3-phosphate. Second, the mitochondrial outer membrane enzyme glycerol-3-phosphate acyltransferase esterifies an acyl-group to the sn-1 position of sn-glycerol 3-phosphate to form 1-acyl-sn-glycerol 3-phosphate (lysophosphatidic acid or LPA). Third, the enzyme 1-acyl-sn-glycerol-3-phosphate acyltransferase converts LPA into phosphatidic acid (PA or 1,2-diacyl-sn-glycerol 3-phosphate) by esterifying an acyl-group to the sn-2 position of the glycerol backbone. PA is then transferred to the inner mitochondrial membrane to continue cardiolipin synthesis. Fourth, magnesium-dependent phosphatidate cytidylyltransferase catalyzes the conversion of PA into CDP-diacylglycerol. Fifth, CDP-diacylglycerol--glycerol-3-phosphate 3-phosphatidyltransferase synthesizes phosphatidylglycerophosphate (PGP). Sixth, phosphatidylglycerophosphatase and protein-tyrosine phosphatase dephosphorylates PGP to form phosphatidylglycerol (PG). Last, cardiolipin synthase catalyzes the synthesis of cardiolipin by transferring a phosphatidyl group from a second CDP-diacylglycerol to PG. It requires a divalent metal cation cofactor.

## Reactions among these elements
1. Dihydroxyacetone phosphate + NADH => Glycerol 3-phosphate + NAD; catalysed by Glycerol-3-phosphate dehydrogenase [NAD(+)], cytoplasmic (Gpd1)
2. CDP-DG(18:1(9Z)/20:5(5Z,8Z,11Z,14Z,17Z)) + Glycerol 3-phosphate => PGP(18:1(9Z)/20:5(5Z,8Z,11Z,14Z,17Z)) + Cytidine monophosphate; catalysed by CDP-diacylglycerol--glycerol-3-phosphate 3-phosphatidyltransferase, mitochondrial
3. Oleoyl-CoA + Glycerol 3-phosphate => Coenzyme A + LysoPA(18:1(9Z)/0:0); catalysed by Glycerol-3-phosphate acyltransferase (Gpam), glycerol-3-phosphate acyltransferase
4. LysoPA(18:1(9Z)/0:0) + Eicosapentaenoyl-CoA => Coenzyme A + PA(18:1(9Z)/20:5(5Z,8Z,11Z,14Z,17Z)); catalysed by 1-Acyl-sn-glycerol-3-phosphate acyltransferase epsilon

## Proteins
Glycerol-3-phosphate dehydrogenase [NAD(+)], cytoplasmic (Gpd1, P13707); Glycerol-3-phosphate dehydrogenase [NAD(+)], cytoplasmic (Gpd1, Q5DTS5); 1-Acyl-sn-glycerol-3-phosphate acyltransferase epsilon (Agpat5, Q9D1E8); 1-acyl-sn-glycerol-3-phosphate acyltransferase epsilon (Agpat5, Q8CGN6); Phosphatidate cytidylyltransferase 2 (Cds2, Q99L43); Phosphatidate cytidylyltransferase 2 (Cds2, Q6NSU1); CDP-diacylglycerol--glycerol-3-phosphate 3-phosphatidyltransferase, mitochondrial (Pgs1, Q8BHF7); CDP-diacylglycerol--glycerol-3-phosphate 3-phosphatidyltransferase, mitochondrial (Pgs1, Q8R4R7); Phosphatidylglycerophosphatase and protein-tyrosine phosphatase 1 (Ptpmt1, Q66GT5); Phosphatidylglycerophosphatase and protein-tyrosine phosphatase 1 (Ptpmt1, Q9D622); Glycerol-3-phosphate acyltransferase; Cardiolipin synthase

## Genes in the diagram
Gpam, Crls1

## Metabolites
CDP-DG(18:1(9Z)/20:5(5Z,8Z,11Z,14Z,17Z)); Coenzyme A; Cytidine monophosphate; Cytidine triphosphate; Dihydroxyacetone phosphate; Eicosapentaenoyl-CoA; Glycerol 3-phosphate; Hydrogen Ion; LysoPA(18:1(9Z)/0:0); NAD; NADH; Oleoyl-CoA; PA(18:1(9Z)/20:5(5Z,8Z,11Z,14Z,17Z)); PG(16:0/16:0); PGP(18:1(9Z)/20:5(5Z,8Z,11Z,14Z,17Z)); Phosphate; Pyrophosphate; Water

## References
PMID 3027100, PMID 3755721, PMID 3015943, PMID 1721057, PMID 16682971, PMID 16141072